nodulatedPlant (diCenzo-Lab/011_2023_Soybean_FBA): bja00020
Organism: an organism or community that the file does not name
5 reactions and 14 genes.
The model file names no subsystems; reactions are grouped by the subsystem or pathway that their identifiers have in BiGG, VMH, KEGG or MetaCyc, so a group may be only a fragment of its pathway.

- Bacteroid_mal__L <-> Bacteroid_fum + Bacteroid_h2o in the cytosol. Bacteroid_FUM, encoded by (Bacteroid_bll0286 or Bacteroid_blr6519) and Bacteroid_bll5796.
- Bacteroid_fadh2 + Bacteroid_fum <-> Bacteroid_fad + Bacteroid_succ in the cytosol. Bacteroid_SUCD1, encoded by Bacteroid_blr0512 and Bacteroid_blr0513 and Bacteroid_blr0514 and Bacteroid_blr0515.
- Bacteroid_akg + Bacteroid_coa + Bacteroid_nad -> Bacteroid_co2 + Bacteroid_nadh + Bacteroid_succoa in the cytosol. Bacteroid_AKGD, encoded by Bacteroid_bll0452 and Bacteroid_bll0451 and (Bacteroid_bll0449 or Bacteroid_bll4778 or Bacteroid_blr3722 or Bacteroid_blr6334).
- Bacteroid_h + Bacteroid_icit + Bacteroid_nadp <-> Bacteroid_nadph + Bacteroid_osucc in the cytosol. Bacteroid_ICITOR, encoded by Bacteroid_blr5747.
- Bacteroid_osucc -> Bacteroid_akg + Bacteroid_co2 + Bacteroid_h in the cytosol. Bacteroid_OSUCCCOL, encoded by Bacteroid_blr5747.